Path2Models BMID000000140816: Dioxin degradation
Organism: Bifidobacterium longum subsp. longum (strain ATCC 15707 / DSM 20219 / JCM 1217 / NCTC 11818 / E194b)
1 reaction and 1 gene.
The model assigns no subsystems; reactions are grouped by the KEGG pathway of their KEGG reaction, so a group may be only a fragment of its pathway. Arrows are two-way because the pipeline did not curate directions.

reaction | equation | compartment | EC | gene rule | PMID
acetaldehyde:NAD+ oxidoreductase (CoA-acetylating) | H(+) + NADH(2-) + acetyl-CoA(4-) ⇌ CoA + acetaldehyde + NAD(+) | intracellular | 1.2.1.10 | adhE [BLLJ_1684] | -